A KEGG organism pathway
Organism: Helicobacter bizzozeronii (Prokaryotes > Bacteria > Campylobacterota > Helicobacter)
The steps and any description are KEGG's general ones. This genome's genes are matched to them by orthology.

Reaction sequence 1
(1) Nitrate => Nitrite. Nitrite + Acceptor + H2O <=> Nitrate + Reduced acceptor (R00798, EC 1.7.99.-). Catalysed by nitrate reductase (cytochrome): HBZC1_08800; nitrate reductase (cytochrome), electron transfer subunit: HBZC1_04310. Alternatively: 2 Ferrocytochrome + Nitrate <=> 2 Ferricytochrome + Nitrite + H2O (R03071, EC 1.9.6.1). Catalysed by nitrate reductase (cytochrome): HBZC1_08800.
(2) Nitrite => Ammonia. Ammonia + 2 H2O + 6 Ferricytochrome c <=> Nitrite + 6 Ferrocytochrome c + 6 H+ (R05712, EC 1.7.2.2). Catalysed by cytochrome c nitrite reductase small subunit: HBZC1_10540.

Further reactions
* Hydroxylamine => Nitrite. Hydroxylamine + H2O + 4 Ferricytochrome c <=> Nitrite + 4 Ferrocytochrome c + 5 H+ (R10164, EC 1.7.2.6). Catalysed by hydroxylamine dehydrogenase: HBZC1_10550.

This pathway is Nitrogen cycle - Helicobacter bizzozeronii.
KEGG pathway hbi01310
Class: Pathway map

This map is essentially the same as map00910 Nitrogen metabolism, but an emphasis here is how chemical compounds are transformed as a biogeochemical cycle and how different microorganisms are involved in specific transformation processes represented by KEGG module M numbers. They include: nitrogen fixation of converting atmospheric nitrogen to ammonia by diazotrophs, such as Rhizobium and Klebsiella, nitrification or oxidation of ammonia to nitrite and nitrate by denitrifying bacteria, such as Nitrosospira, denitrification or reduction of nitrate ultimately to molecular nitrogen by denitrifying bacteria, such as Pseudomonas, dissimilatory nitrate reduction from nitrate to ammonia by many bacteria including Enterobacteria, and annamox or anaerobic ammonium oxidation for conversion of nitrite and ammonium ion directly to molecular nitrogen by certain Planctomycetota. In the nitrogen cycle, eukaryotes are involved only in the energy-consuming assimilatory nitrate reduction. More details of organism groups responsible for each transformation step can be viewed from Taxonomy mapping.
